A KEGG organism pathway
Organism: Klebsiella sp. M5al (Prokaryotes > Bacteria > Enterobacteria > Klebsiella)
Derived from the reference map by orthology, which does not show that the pathway is active here.
Only part of this genome's gene assignments is listed here.

Reaction sequence 1
1. Phosphoenolpyruvate + CO2 => Oxaloacetate. Orthophosphate + Oxaloacetate <=> H2O + Phosphoenolpyruvate + CO2 (R00345, EC 4.1.1.31). Catalysed by phosphoenolpyruvate carboxylase: BWI76_00835.
2. Oxaloacetate => (S)-Malate. (S)-Malate + NAD+ <=> Oxaloacetate + NADH + H+ (R00342, EC 1.1.1.37). Catalysed by malate dehydrogenase: BWI76_25420.

Reaction sequence 2 (genes listed for only part of it)
1. CO2 + D-Ribulose 1,5-bisphosphate => 3-Phospho-D-glycerate. Reaction R00024.
2. 3-Phospho-D-glycerate => 3-Phospho-D-glyceroyl phosphate. ATP + 3-Phospho-D-glycerate <=> ADP + 3-Phospho-D-glyceroyl phosphate (R01512, EC 2.7.2.3). Catalysed by phosphoglycerate kinase: BWI76_23980.
3. 3-Phospho-D-glyceroyl phosphate => D-Glyceraldehyde 3-phosphate. D-Glyceraldehyde 3-phosphate + Orthophosphate + NAD+ <=> 3-Phospho-D-glyceroyl phosphate + NADH + H+ (R01061, EC 1.2.1.12). Catalysed by glyceraldehyde 3-phosphate dehydrogenase (phosphorylating): BWI76_11505, BWI76_12975, BWI76_13215.
4. D-Glyceraldehyde 3-phosphate <=> Glycerone phosphate (R01015, EC 5.3.1.1). Catalysed by triosephosphate isomerase (TIM): BWI76_27465.
5. D-Glyceraldehyde 3-phosphate + Glycerone phosphate => D-Fructose 1,6-bisphosphate. D-Fructose 1,6-bisphosphate <=> Glycerone phosphate + D-Glyceraldehyde 3-phosphate (R01068, EC 4.1.2.13). Catalysed by fructose-bisphosphate aldolase, class II: BWI76_00545, BWI76_23975, BWI76_27560, BWI76_27565; fructose-bisphosphate aldolase, class I: BWI76_19370.
6. D-Fructose 1,6-bisphosphate => D-Fructose 6-phosphate. D-Fructose 1,6-bisphosphate + H2O <=> D-Fructose 6-phosphate + Orthophosphate (R00762, EC 3.1.3.11). Catalysed by fructose-1,6-bisphosphatase II: BWI76_27445; fructose-1,6-bisphosphatase I: BWI76_02815.
7. D-Fructose 6-phosphate + D-Glyceraldehyde 3-phosphate <=> D-Erythrose 4-phosphate + D-Xylulose 5-phosphate (R01067, EC 2.2.1.1). Catalysed by transketolase: BWI76_07680, BWI76_07685, BWI76_08905, BWI76_08910, BWI76_09705, BWI76_09710, BWI76_20245, BWI76_20250, BWI76_20835, BWI76_24015.
8. D-Erythrose 4-phosphate + Glycerone phosphate => Sedoheptulose 1,7-bisphosphate. Sedoheptulose 1,7-bisphosphate <=> Glycerone phosphate + D-Erythrose 4-phosphate (R01829, EC 4.1.2.13). Catalysed by fructose-bisphosphate aldolase, class II: BWI76_00545, BWI76_23975, BWI76_27560, BWI76_27565; fructose-bisphosphate aldolase, class I: BWI76_19370.
9. From the product of step 7: D-Erythrose 4-phosphate + D-Fructose 6-phosphate => Sedoheptulose 7-phosphate + D-Glyceraldehyde 3-phosphate. Sedoheptulose 7-phosphate + D-Glyceraldehyde 3-phosphate <=> D-Erythrose 4-phosphate + D-Fructose 6-phosphate (R08575, EC 2.2.1.2). Catalysed by transaldolase: BWI76_04270.
10. From the product of step 8: Sedoheptulose 1,7-bisphosphate => Sedoheptulose 7-phosphate. Reaction R01845.
11. Sedoheptulose 7-phosphate + D-Glyceraldehyde 3-phosphate <=> D-Ribose 5-phosphate + D-Xylulose 5-phosphate (R01641, EC 2.2.1.1). Catalysed by transketolase: BWI76_07680, BWI76_07685, BWI76_08905, BWI76_08910, BWI76_09705, BWI76_09710, BWI76_20245, BWI76_20250, BWI76_20835, BWI76_24015.
12. D-Ribose 5-phosphate <=> D-Ribulose 5-phosphate (R01056, EC 5.3.1.6). Catalysed by ribose 5-phosphate isomerase A: BWI76_23925; ribose 5-phosphate isomerase B: BWI76_02175.
13. From the product of step 11: D-Xylulose 5-phosphate => D-Ribulose 5-phosphate. D-Ribulose 5-phosphate <=> D-Xylulose 5-phosphate (R01529, EC 5.1.3.1). Catalysed by ribulose-phosphate 3-epimerase: BWI76_26070.
14. D-Ribulose 5-phosphate => D-Ribulose 1,5-bisphosphate. ATP + D-Ribulose 5-phosphate <=> ADP + D-Ribulose 1,5-bisphosphate (R01523, EC 2.7.1.19). Catalysed by phosphoribulokinase: BWI76_25975.

Further reactions
* Oxaloacetate => Phosphoenolpyruvate. ATP + Oxaloacetate <=> ADP + Phosphoenolpyruvate + CO2 (R00341, EC 4.1.1.49). Catalysed by phosphoenolpyruvate carboxykinase (ATP): BWI76_17605, BWI76_26155.
* (S)-Malate <=> Pyruvate + CO2. (S)-Malate + NADP+ <=> Pyruvate + CO2 + NADPH + H+ (R00216, EC 1.1.1.40). Catalysed by malate dehydrogenase (oxaloacetate-decarboxylating)(NADP+): BWI76_20830.

The pathway described above: Carbon fixation in photosynthetic organisms - Klebsiella sp. M5al
KEGG pathway klm00710
Class: Metabolism > Energy metabolism

Modules complete in this genome
* CAM (Crassulacean acid metabolism), dark (M00168)
